One subsystem of Clostridioides_9 (cgj-tang/MAMBO_MCMC_run), a genome-scale metabolic model of an organism or community that the file does not name: 7 reactions and 4 genes.
The model file names no subsystems; reactions are grouped by the subsystem or pathway that their identifiers have in BiGG, VMH, KEGG or MetaCyc, so a group may be only a fragment of its pathway.

1. 5-amino-6-(5-phosphoribitylamino)uracil:NADP+ 1'-oxidoreductase, EC 1.1.1.193
   NADP + 5-Amino-6--5-phosphoribitylaminouracil <-> NADPH + H+ + 5-Amino-6--5-phosphoribosylaminouracil  (cytosol_0)
   Genes: kb|g.3022.peg.899

2. ATP:riboflavin 5'-phosphotransferase, EC 2.7.1.26
   ATP + Riboflavin <-> ADP + FMN  (cytosol_0)
   Genes: (kb|g.3022.peg.764) and (kb|g.3022.peg.764)

3. ATP:FMN adenylyltransferase, EC 2.7.7.2
   ATP + FMN -> PPi + FAD  (cytosol_0)
   Genes: (kb|g.3022.peg.764) and (kb|g.3022.peg.764)

4. GTP 7,8-8,9-dihydrolase (pyrophosphate-forming), EC 3.5.4.25
   3 H2O + GTP -> PPi + Formate + H+ + 2,5-Diamino-6-(5'-phosphoribosylamino)-4-pyrimidineone  (cytosol_0)
   Genes: kb|g.3022.peg.202

5. 2,5-Diamino-6-hydroxy-4-(5-phosphoribosylamino)-pyrimidine, EC 3.5.4.26
   H2O + H+ + 2,5-Diamino-6-(5'-phosphoribosylamino)-4-pyrimidineone -> NH3 + 5-Amino-6--5-phosphoribosylaminouracil  (cytosol_0)
   Genes: (kb|g.3022.peg.899) and (kb|g.3022.peg.899)

6. 3,4-Dihydroxy-2-butanone 4-phosphate synthase, EC 4.1.99.12
   D-Ribulose5-phosphate -> Formate + H+ + 3-4-dihydroxy-2-butanone4-phosphate  (cytosol_0)
   Genes: unknown gene and (kb|g.3022.peg.202)

7. 6,7-Dimethyl-8-(1-D-ribityl)lumazine:6,7-dimethyl-8-(1-D-ribityl), EC 2.5.1.78
   4--1-D-Ribitylamino-5-aminouracil + 3-4-dihydroxy-2-butanone4-phosphate <-> 2 H2O + Phosphate + H+ + 6-7-Dimethyl-8--1-D-ribityllumazine  (cytosol_0)
   Genes: kb|g.3022.peg.112

Genes: kb|g.3022.peg.899, kb|g.3022.peg.764, kb|g.3022.peg.202, kb|g.3022.peg.112

Subsystem: Riboflavin metabolism